AGORA2 Escherichia coli H494: Transport, periplasmatic (part 1 of 6)
Organism: Escherichia coli H494
1152 reactions.

1. 1,5-Diaminopentane diffusion extracellular to periplasm (15DAPtex)
   1,5-Diaminopentane [extracellular space] <=> 1,5-Diaminopentane [periplasm]

2. Lysine/Cadaverine antiporter, periplasmatic (CADVtpp)
   1,5-Diaminopentane [cytosol] + proton [periplasm] + L-lysine [periplasm] <=> 1,5-Diaminopentane [periplasm] + proton [cytosol] + L-lysine [cytosol]

3. L-lysine reversible transport via proton symport, periplasmatic (LYSt2rpp)
   proton [periplasm] + L-lysine [periplasm] <=> proton [cytosol] + L-lysine [cytosol]

4. L-lysine transport out via proton antiport (cytoplasm to extracellular), periplasmatic (LYSt3pp)
   proton [periplasm] + L-lysine [cytosol] => proton [cytosol] + L-lysine [periplasm]

5. L-lysine diffusion extracellular to periplasm (LYS_Ltex)
   L-lysine [extracellular space] <=> L-lysine [periplasm]

6. 1,5-Diaminopentane (cadaverine) export, periplasmatic (15DAPtpp)
   1,5-Diaminopentane [cytosol] => 1,5-Diaminopentane [periplasm]

7. 1-hydroxy S-ibuprofen-glucuronide diffusion extracellular to periplasm (1HIBUPGLU_Stex)
   1-hydroxy S-ibuprofen-glucuronide [extracellular space] <=> 1-hydroxy S-ibuprofen-glucuronide [periplasm]

8. Glucuronate transport in via proton symport (in),1-hydroxy S-ibuprofen-glucuronide, periplasmatic (1HIBUPGLU_St2pp)
   1-hydroxy S-ibuprofen-glucuronide [periplasm] + proton [periplasm] => 1-hydroxy S-ibuprofen-glucuronide [cytosol] + proton [cytosol]

9. beta-glucuronidase reaction product export,1-hydroxy S-ibuprofen, periplasmatic (1HIBUP_Stepp)
   1-hydroxy S-ibuprofen [cytosol] => 1-hydroxy S-ibuprofen [periplasm]

10. 1-hydroxy S-ibuprofen diffusion extracellular to periplasm (1HIBUP_Stex)
   1-hydroxy S-ibuprofen [extracellular space] <=> 1-hydroxy S-ibuprofen [periplasm]

11. 1-OH-midazolam-glucuronide diffusion extracellular to periplasm (1HMDGLUCtex)
   1-OH-midazolam-glucuronide [extracellular space] <=> 1-OH-midazolam-glucuronide [periplasm]

12. Glucuronate transport in via proton symport 1-OH-midazolam-glucuronide, periplasmatic (1HMDGLUCt2pp)
   1-OH-midazolam-glucuronide [periplasm] + proton [periplasm] => 1-OH-midazolam-glucuronide [cytosol] + proton [cytosol]

13. beta-glucuronidase reaction product export 1-OH-midazolam, periplasmatic (1OHMDZtepp)
   1-OH-midazolam [cytosol] => 1-OH-midazolam [periplasm]

14. 1-OH-midazolam diffusion extracellular to periplasm (1OHMDZtex)
   1-OH-midazolam [extracellular space] <=> 1-OH-midazolam [periplasm]

15. 2-Dehydro-3-deoxy-D-gluconate diffusion extracellular to periplasm (2DDGLCNtex)
   2-Dehydro-3-deoxy-D-gluconate [extracellular space] <=> 2-Dehydro-3-deoxy-D-gluconate [periplasm]

16. 2-dehydro-3-deoxy-D-gluconate transport via proton symport, reversible, periplasmatic (DDGLCNt2rpp)
   2-Dehydro-3-deoxy-D-gluconate [periplasm] + proton [periplasm] <=> 2-Dehydro-3-deoxy-D-gluconate [cytosol] + proton [cytosol]

17. 2-Demethylmenaquinone 8 diffusion extracellular to periplasm (2DMMQ8tex)
   2-Demethylmenaquinone 8 [extracellular space] <=> 2-Demethylmenaquinone 8 [periplasm]

18. 2-Demethylmenaquinone 8 uptake via ABC transporter, periplasmatic (2DMMQ8abcpp)
   2-Demethylmenaquinone 8 [periplasm] + ATP [cytosol] + Water [cytosol] => 2-Demethylmenaquinone 8 [cytosol] + ADP [cytosol] + proton [cytosol] + hydrogenphosphate [cytosol]

19. 2-hydroxy-atorvastatin-acyl-glucuronide diffusion extracellular to periplasm (2HATVACIDGLUCtex)
   2-hydroxy-atorvastatin-acyl-glucuronide [extracellular space] <=> 2-hydroxy-atorvastatin-acyl-glucuronide [periplasm]

20. Glucuronate transport in via proton symport 2-hydroxy-atorvastatin-acyl-glucuronide, periplasmatic (2HATVACIDGLUCt2pp)
   2-hydroxy-atorvastatin-acyl-glucuronide [periplasm] + proton [periplasm] => 2-hydroxy-atorvastatin-acyl-glucuronide [cytosol] + proton [cytosol]

21. beta-glucuronidase reaction product export 2-hydroxy-atorvastatin-acid / ortho-hydroxy-atorvastatin acid, periplasmatic (2HATVACIDtepp)
   2-hydroxy-atorvastatin-acid / ortho-hydroxy-atorvastatin acid [cytosol] => 2-hydroxy-atorvastatin-acid / ortho-hydroxy-atorvastatin acid [periplasm]

22. 2-hydroxy-atorvastatin-acid / ortho-hydroxy-atorvastatin acid diffusion extracellular to periplasm (2HATVACIDtex)
   2-hydroxy-atorvastatin-acid / ortho-hydroxy-atorvastatin acid [extracellular space] <=> 2-hydroxy-atorvastatin-acid / ortho-hydroxy-atorvastatin acid [periplasm]

23. 2-hydroxy-atorvastatin-lactone-glucuronide diffusion extracellular to periplasm (2HATVLACGLUCtex)
   2-hydroxy-atorvastatin-lactone-glucuronide [extracellular space] <=> 2-hydroxy-atorvastatin-lactone-glucuronide [periplasm]

24. Glucuronate transport in via proton symport 2-hydroxy-atorvastatin-lactone-glucuronide, periplasmatic (2HATVLACGLUCt2pp)
   2-hydroxy-atorvastatin-lactone-glucuronide [periplasm] + proton [periplasm] => 2-hydroxy-atorvastatin-lactone-glucuronide [cytosol] + proton [cytosol]

25. beta-glucuronidase reaction product export 2-hydroxy-atorvastatin-lactone / ortho-hydroxy-atorvastatin lactone, periplasmatic (2HATVLACtepp)
   2-hydroxy-atorvastatin-lactone / ortho-hydroxy-atorvastatin lactone [cytosol] => 2-hydroxy-atorvastatin-lactone / ortho-hydroxy-atorvastatin lactone [periplasm]

26. 2-hydroxy-atorvastatin-lactone / ortho-hydroxy-atorvastatin lactone diffusion extracellular to periplasm (2HATVLACtex)
   2-hydroxy-atorvastatin-lactone / ortho-hydroxy-atorvastatin lactone [extracellular space] <=> 2-hydroxy-atorvastatin-lactone / ortho-hydroxy-atorvastatin lactone [periplasm]

27. 2-hydroxy S-ibuprofen-glucuronide diffusion extracellular to periplasm (2HIBUPGLU_Stex)
   2-hydroxy S-ibuprofen-glucuronide [extracellular space] <=> 2-hydroxy S-ibuprofen-glucuronide [periplasm]

28. Glucuronate transport in via proton symport (in),2-hydroxy S-ibuprofen-glucuronide, periplasmatic (2HIBUPGLU_St2pp)
   2-hydroxy S-ibuprofen-glucuronide [periplasm] + proton [periplasm] => 2-hydroxy S-ibuprofen-glucuronide [cytosol] + proton [cytosol]

29. beta-glucuronidase reaction product export,2-hydroxy-S-ibuprofen, periplasmatic (2HIBUP_Stepp)
   2-hydroxy-S-ibuprofen [cytosol] => 2-hydroxy-S-ibuprofen [periplasm]

30. 2-hydroxy-S-ibuprofen diffusion extracellular to periplasm (2HIBUP_Stex)
   2-hydroxy-S-ibuprofen [extracellular space] <=> 2-hydroxy-S-ibuprofen [periplasm]

31. 2-Hydroxyphenylacetate diffusion extracellular to periplasm (2HYOXPLACtex)
   2-Hydroxyphenylacetate [extracellular space] <=> 2-Hydroxyphenylacetate [periplasm]

32. 2-Hydroxyphenylacetate transport in via proton symport reversible, periplasmatic (2HYOXPLACt2rpp)
   2-Hydroxyphenylacetate [periplasm] + proton [periplasm] <=> 2-Hydroxyphenylacetate [cytosol] + proton [cytosol]

33. 2-Oxobutanoate diffusion extracellular to periplasm (2OBUTtex)
   2-Oxobutanoate [extracellular space] <=> 2-Oxobutanoate [periplasm]

34. 2-Oxobutanoate transport via proton symport, reversible, periplasmatic (2OBUTt2rpp)
   2-Oxobutanoate [periplasm] + proton [periplasm] <=> 2-Oxobutanoate [cytosol] + proton [cytosol]

35. 2-Hydroxy Carbamazepine Glucuronide diffusion extracellular to periplasm (2OH_CBZ_GLCtex)
   2-Hydroxy Carbamazepine Glucuronide [extracellular space] <=> 2-Hydroxy Carbamazepine Glucuronide [periplasm]

36. Glucuronate transport in via proton symport 2-Hydroxy Carbamazepine Glucuronide, periplasmatic (2OH_CBZ_GLCt2pp)
   2-Hydroxy Carbamazepine Glucuronide [periplasm] + proton [periplasm] => 2-Hydroxy Carbamazepine Glucuronide [cytosol] + proton [cytosol]

37. beta-glucuronidase reaction product export 2-Hydroxycarbamazepine, periplasmatic (2OH_CBZtepp)
   2-Hydroxycarbamazepine [cytosol] => 2-Hydroxycarbamazepine [periplasm]

38. 2-Hydroxycarbamazepine diffusion extracellular to periplasm (2OH_CBZtex)
   2-Hydroxycarbamazepine [extracellular space] <=> 2-Hydroxycarbamazepine [periplasm]

39. 2-Hydroxymetronidazole Glucuronide diffusion extracellular to periplasm (2OH_MTZ_GLCtex)
   2-Hydroxymetronidazole Glucuronide [extracellular space] <=> 2-Hydroxymetronidazole Glucuronide [periplasm]

40. Glucuronate transport in via proton symport 2-Hydroxymetronidazole Glucuronide, periplasmatic (2OH_MTZ_GLCt2pp)
   2-Hydroxymetronidazole Glucuronide [periplasm] + proton [periplasm] => 2-Hydroxymetronidazole Glucuronide [cytosol] + proton [cytosol]

41. beta-glucuronidase reaction product export 2-Hydroxymetronidazole, periplasmatic (2OH_MTZtepp)
   2-Hydroxymetronidazole [cytosol] => 2-Hydroxymetronidazole [periplasm]

42. 2-Hydroxymetronidazole diffusion extracellular to periplasm (2OH_MTZtex)
   2-Hydroxymetronidazole [extracellular space] <=> 2-Hydroxymetronidazole [periplasm]

43. (3,4-dihydroxyphenyl)acetate diffusion extracellular to periplasm (34DHPHAtex)
   (3,4-dihydroxyphenyl)acetate [extracellular space] <=> (3,4-dihydroxyphenyl)acetate [periplasm]

44. (3,4-dihydroxyphenyl)acetate transport in via proton symport reversible, periplasmatic (34DHPHAt2rpp)
   (3,4-dihydroxyphenyl)acetate [periplasm] + proton [periplasm] <=> (3,4-dihydroxyphenyl)acetate [cytosol] + proton [cytosol]

45. L-dopa diffusion extracellular to periplasm (34DHPHEtex)
   L-dopa [extracellular space] <=> L-dopa [periplasm]

46. L-Dopa/Dopamine antiport, periplasmatic (DOPA34DHPHEtpp)
   L-dopa [periplasm] + Dopamine [cytosol] <=> L-dopa [cytosol] + Dopamine [periplasm]

47. Dopamine diffusion extracellular to periplasm (DOPAtex)
   Dopamine [extracellular space] <=> Dopamine [periplasm]

48. 3-hydroxy S-ibuprofen-glucuronide diffusion extracellular to periplasm (3HIBUPGLU_Stex)
   3-hydroxy S-ibuprofen-glucuronide [extracellular space] <=> 3-hydroxy S-ibuprofen-glucuronide [periplasm]

49. Glucuronate transport in via proton symport (in),3-hydroxy S-ibuprofen-glucuronide, periplasmatic (3HIBUPGLU_St2pp)
   3-hydroxy S-ibuprofen-glucuronide [periplasm] + proton [periplasm] => 3-hydroxy S-ibuprofen-glucuronide [cytosol] + proton [cytosol]

50. beta-glucuronidase reaction product export,3-hydroxy S-ibuprofen, periplasmatic (3HIBUP_Stepp)
   3-hydroxy S-ibuprofen [cytosol] => 3-hydroxy S-ibuprofen [periplasm]

51. 3-hydroxy S-ibuprofen diffusion extracellular to periplasm (3HIBUP_Stex)
   3-hydroxy S-ibuprofen [extracellular space] <=> 3-hydroxy S-ibuprofen [periplasm]

52. 3-Hydroxyphenylacetate diffusion extracellular to periplasm (3HPHACtex)
   3-Hydroxyphenylacetate [extracellular space] <=> 3-Hydroxyphenylacetate [periplasm]

53. 3-Hydroxyphenylacetate transport in via proton symport reversible, periplasmatic (33HPHACt2rpp)
   3-Hydroxyphenylacetate [periplasm] + proton [periplasm] <=> 3-Hydroxyphenylacetate [cytosol] + proton [cytosol]

54. beta-glucuronidase reaction product export 3-methoxy-acetaminophen, periplasmatic (3MEACMPtepp)
   3-methoxy-acetaminophen [cytosol] => 3-methoxy-acetaminophen [periplasm]

55. 3-methoxy-acetaminophen diffusion extracellular to periplasm (3MEACMPtex)
   3-methoxy-acetaminophen [extracellular space] <=> 3-methoxy-acetaminophen [periplasm]

56. 3-Hydroxy Carbamazepine Glucuronide diffusion extracellular to periplasm (3OH_CBZ_GLCtex)
   3-Hydroxy Carbamazepine Glucuronide [extracellular space] <=> 3-Hydroxy Carbamazepine Glucuronide [periplasm]

57. Glucuronate transport in via proton symport 3-Hydroxy Carbamazepine Glucuronide, periplasmatic (3OH_CBZ_GLCt2pp)
   3-Hydroxy Carbamazepine Glucuronide [periplasm] + proton [periplasm] => 3-Hydroxy Carbamazepine Glucuronide [cytosol] + proton [cytosol]

58. beta-glucuronidase reaction product export 3-Hydroxycarbamazepine, periplasmatic (3OH_CBZtepp)
   3-Hydroxycarbamazepine [cytosol] => 3-Hydroxycarbamazepine [periplasm]

59. 3-Hydroxycarbamazepine diffusion extracellular to periplasm (3OH_CBZtex)
   3-Hydroxycarbamazepine [extracellular space] <=> 3-Hydroxycarbamazepine [periplasm]

60. 3-Hydroxydesloratadine Glucuronide diffusion extracellular to periplasm (3OH_DLOR_GLCtex)
   3-Hydroxydesloratadine Glucuronide [extracellular space] <=> 3-Hydroxydesloratadine Glucuronide [periplasm]

61. Glucuronate transport in via proton symport 3-Hydroxydesloratadine Glucuronide, periplasmatic (3OH_DLOR_GLCt2pp)
   3-Hydroxydesloratadine Glucuronide [periplasm] + proton [periplasm] => 3-Hydroxydesloratadine Glucuronide [cytosol] + proton [cytosol]

62. beta-glucuronidase reaction product export 3-Hydroxydesloratadine, periplasmatic (3OH_DLORtepp)
   3-Hydroxydesloratadine [cytosol] => 3-Hydroxydesloratadine [periplasm]

63. 3-Hydroxydesloratadine diffusion extracellular to periplasm (3OH_DLORtex)
   3-Hydroxydesloratadine [extracellular space] <=> 3-Hydroxydesloratadine [periplasm]

64. 3-Hydroxy N-Desethylamiodarone Glucuronide (3-Hydroxy_MDEA_Glc) (M15) diffusion extracellular to periplasm (3OH_MDEA_GLCtex)
   3-Hydroxy N-Desethylamiodarone Glucuronide (3-Hydroxy_MDEA_Glc) (M15) [extracellular space] <=> 3-Hydroxy N-Desethylamiodarone Glucuronide (3-Hydroxy_MDEA_Glc) (M15) [periplasm]

65. Glucuronate transport in via proton symport 3-Hydroxy N-Desethylamiodarone Glucuronide (3-Hydroxy_MDEA_Glc) (M15), periplasmatic (3OH_MDEA_GLCt2pp)
   3-Hydroxy N-Desethylamiodarone Glucuronide (3-Hydroxy_MDEA_Glc) (M15) [periplasm] + proton [periplasm] => 3-Hydroxy N-Desethylamiodarone Glucuronide (3-Hydroxy_MDEA_Glc) (M15) [cytosol] + proton [cytosol]

66. beta-glucuronidase reaction product export 3-Hydroxy N-Desethylamiodarone (3-Hydroxy_MDEA) (M8), periplasmatic (3OH_MDEAtepp)
   3-Hydroxy N-Desethylamiodarone (3-Hydroxy_MDEA) (M8) [cytosol] => 3-Hydroxy N-Desethylamiodarone (3-Hydroxy_MDEA) (M8) [periplasm]

67. 3-Hydroxy N-Desethylamiodarone (3-Hydroxy_MDEA) (M8) diffusion extracellular to periplasm (3OH_MDEAtex)
   3-Hydroxy N-Desethylamiodarone (3-Hydroxy_MDEA) (M8) [extracellular space] <=> 3-Hydroxy N-Desethylamiodarone (3-Hydroxy_MDEA) (M8) [periplasm]

68. 3-Hydroxymorphinan O-Glucuronide diffusion extracellular to periplasm (3OH_MXN_GLCtex)
   3-Hydroxymorphinan O-Glucuronide [extracellular space] <=> 3-Hydroxymorphinan O-Glucuronide [periplasm]

69. Glucuronate transport in via proton symport 3-Hydroxymorphinan O-Glucuronide, periplasmatic (3OH_MXN_GLCt2pp)
   3-Hydroxymorphinan O-Glucuronide [periplasm] + proton [periplasm] => 3-Hydroxymorphinan O-Glucuronide [cytosol] + proton [cytosol]

70. beta-glucuronidase reaction product export 3-Hydroxymorphinan, periplasmatic (3OH_MXNtepp)
   3-Hydroxymorphinan [cytosol] => 3-Hydroxymorphinan [periplasm]

71. 3-Hydroxymorphinan diffusion extracellular to periplasm (3OH_MXNtex)
   3-Hydroxymorphinan [extracellular space] <=> 3-Hydroxymorphinan [periplasm]

72. 4-Aminobutanoate diffusion extracellular to periplasm (4ABUTtex)
   4-Aminobutanoate [extracellular space] <=> 4-Aminobutanoate [periplasm]

73. 4-aminobutyrate reversible transport in via proton symport, irreversible, periplasmatic (ABUTt2pp)
   4-Aminobutanoate [periplasm] + proton [periplasm] => 4-Aminobutanoate [cytosol] + proton [cytosol]

74. 4-aminobutyrate/glutamate antiport, periplasmatic (GLUABUTt7pp)
   4-Aminobutanoate [cytosol] + L-glutamate [periplasm] <=> 4-Aminobutanoate [periplasm] + L-glutamate [cytosol]

75. 4-Aminobenzoate diffusion extracellular to periplasm (4ABZtex)
   4-Aminobenzoate [extracellular space] <=> 4-Aminobenzoate [periplasm]

76. 4-aminobenzoic acid transport via proton symport, periplasmatic (4ABZt2pp)
   4-Aminobenzoate [periplasm] + proton [periplasm] => 4-Aminobenzoate [cytosol] + proton [cytosol]

77. 4-Dehydroxytempol 1-O-Glucuronide diffusion extracellular to periplasm (4DH_TPNO_1GLCtex)
   4-Dehydroxytempol 1-O-Glucuronide [extracellular space] <=> 4-Dehydroxytempol 1-O-Glucuronide [periplasm]

78. Glucuronate transport in via proton symport 4-Dehydroxytempol 1-O-Glucuronide, periplasmatic (4DH_TPNO_1GLCt2pp)
   4-Dehydroxytempol 1-O-Glucuronide [periplasm] + proton [periplasm] => 4-Dehydroxytempol 1-O-Glucuronide [cytosol] + proton [cytosol]

79. beta-glucuronidase reaction product export 4-Dehydroxytempol, periplasmatic (4DH_TPNOtepp)
   4-Dehydroxytempol [cytosol] => 4-Dehydroxytempol [periplasm]

80. 4-Dehydroxytempol diffusion extracellular to periplasm (4DH_TPNOtex)
   4-Dehydroxytempol [extracellular space] <=> 4-Dehydroxytempol [periplasm]

81. 4-OH-midazolam-glucuronide diffusion extracellular to periplasm (4HMDGLUCtex)
   4-OH-midazolam-glucuronide [extracellular space] <=> 4-OH-midazolam-glucuronide [periplasm]

82. Glucuronate transport in via proton symport 4-OH-midazolam-glucuronide, periplasmatic (4HMDGLUCt2pp)
   4-OH-midazolam-glucuronide [periplasm] + proton [periplasm] => 4-OH-midazolam-glucuronide [cytosol] + proton [cytosol]

83. (4-hydroxyphenyl)acetaldehyde diffusion extracellular to periplasm (4HOXPACDtex)
   (4-hydroxyphenyl)acetaldehyde [extracellular space] <=> (4-hydroxyphenyl)acetaldehyde [periplasm]

84. (4-hydroxyphenyl)acetaldehyde transport in via proton symport reversible, periplasmatic (4HOXPACDt2rpp)
   (4-hydroxyphenyl)acetaldehyde [periplasm] + proton [periplasm] <=> (4-hydroxyphenyl)acetaldehyde [cytosol] + proton [cytosol]

85. beta-glucuronidase reaction product export 4-OH-midazolam, periplasmatic (4OHMDZtepp)
   4-OH-midazolam [cytosol] => 4-OH-midazolam [periplasm]

86. 4-OH-midazolam diffusion extracellular to periplasm (4OHMDZtex)
   4-OH-midazolam [extracellular space] <=> 4-OH-midazolam [periplasm]

87. 4-Hydroxydiclofenac Glucuronide diffusion extracellular to periplasm (4OH_DCF_GLCtex)
   4-Hydroxydiclofenac Glucuronide [extracellular space] <=> 4-Hydroxydiclofenac Glucuronide [periplasm]

88. Glucuronate transport in via proton symport 4-Hydroxydiclofenac Glucuronide, periplasmatic (4OH_DCF_GLCt2pp)
   4-Hydroxydiclofenac Glucuronide [periplasm] + proton [periplasm] => 4-Hydroxydiclofenac Glucuronide [cytosol] + proton [cytosol]

89. beta-glucuronidase reaction product export 4-Hydroxydiclofenac, periplasmatic (4OH_DCFtepp)
   4-Hydroxydiclofenac [cytosol] => 4-Hydroxydiclofenac [periplasm]

90. 4-Hydroxydiclofenac diffusion extracellular to periplasm (4OH_DCFtex)
   4-Hydroxydiclofenac [extracellular space] <=> 4-Hydroxydiclofenac [periplasm]

91. 4-Hydroxybenzyl Ketoprofen Glucuronide diffusion extracellular to periplasm (4OH_KP_GLCtex)
   4-Hydroxybenzyl Ketoprofen Glucuronide [extracellular space] <=> 4-Hydroxybenzyl Ketoprofen Glucuronide [periplasm]

92. Glucuronate transport in via proton symport 4-Hydroxybenzyl Ketoprofen Glucuronide, periplasmatic (4OH_KP_GLCt2pp)
   4-Hydroxybenzyl Ketoprofen Glucuronide [periplasm] + proton [periplasm] => 4-Hydroxybenzyl Ketoprofen Glucuronide [cytosol] + proton [cytosol]

93. beta-glucuronidase reaction product export 4-Hydroxybenzyl Ketoprofen, periplasmatic (4OH_KPtepp)
   4-Hydroxybenzyl Ketoprofen [cytosol] => 4-Hydroxybenzyl Ketoprofen [periplasm]

94. 4-Hydroxybenzyl Ketoprofen diffusion extracellular to periplasm (4OH_KPtex)
   4-Hydroxybenzyl Ketoprofen [extracellular space] <=> 4-Hydroxybenzyl Ketoprofen [periplasm]

95. 4-Hydroxy Levamisole Glucuronide diffusion extracellular to periplasm (4OH_LEVOLE_GLCtex)
   4-Hydroxy Levamisole Glucuronide [extracellular space] <=> 4-Hydroxy Levamisole Glucuronide [periplasm]

96. Glucuronate transport in via proton symport 4-Hydroxy Levamisole Glucuronide, periplasmatic (4OH_LEVOLE_GLCt2pp)
   4-Hydroxy Levamisole Glucuronide [periplasm] + proton [periplasm] => 4-Hydroxy Levamisole Glucuronide [cytosol] + proton [cytosol]

97. beta-glucuronidase reaction product export 4-Hydroxy Levamisole (M1), periplasmatic (4OH_LEVOLEtepp)
   4-Hydroxy Levamisole (M1) [cytosol] => 4-Hydroxy Levamisole (M1) [periplasm]

98. 4-Hydroxy Levamisole (M1) diffusion extracellular to periplasm (4OH_LEVOLEtex)
   4-Hydroxy Levamisole (M1) [extracellular space] <=> 4-Hydroxy Levamisole (M1) [periplasm]

99. 4-Hydroxymethamphetamine Glucuronide diffusion extracellular to periplasm (4OH_METH_GLCtex)
   4-Hydroxymethamphetamine Glucuronide [extracellular space] <=> 4-Hydroxymethamphetamine Glucuronide [periplasm]

100. Glucuronate transport in via proton symport 4-Hydroxymethamphetamine Glucuronide, periplasmatic (4OH_METH_GLCt2pp)
   4-Hydroxymethamphetamine Glucuronide [periplasm] + proton [periplasm] => 4-Hydroxymethamphetamine Glucuronide [cytosol] + proton [cytosol]

101. beta-glucuronidase reaction product export 4-Hydroxymethamphetamine, periplasmatic (4OH_METHtepp)
   4-Hydroxymethamphetamine [cytosol] => 4-Hydroxymethamphetamine [periplasm]

102. 4-Hydroxymethamphetamine diffusion extracellular to periplasm (4OH_METHtex)
   4-Hydroxymethamphetamine [extracellular space] <=> 4-Hydroxymethamphetamine [periplasm]

103. 4-Hydroxypropranolol Glucuronide diffusion extracellular to periplasm (4OH_PROPL_GLCtex)
   4-Hydroxypropranolol Glucuronide [extracellular space] <=> 4-Hydroxypropranolol Glucuronide [periplasm]

104. Glucuronate transport in via proton symport 4-Hydroxypropranolol Glucuronide, periplasmatic (4OH_PROPL_GLCt2pp)
   4-Hydroxypropranolol Glucuronide [periplasm] + proton [periplasm] => 4-Hydroxypropranolol Glucuronide [cytosol] + proton [cytosol]

105. beta-glucuronidase reaction product export 4-Hydroxypropanolol, periplasmatic (4OH_PROPLtepp)
   4-Hydroxypropanolol [cytosol] => 4-Hydroxypropanolol [periplasm]

106. 4-Hydroxypropanolol diffusion extracellular to periplasm (4OH_PROPLtex)
   4-Hydroxypropanolol [extracellular space] <=> 4-Hydroxypropanolol [periplasm]

107. 4-Hydroxy Triazolam Glucuronide diffusion extracellular to periplasm (4OH_TRZ_GLCtex)
   4-Hydroxy Triazolam Glucuronide [extracellular space] <=> 4-Hydroxy Triazolam Glucuronide [periplasm]

108. Glucuronate transport in via proton symport 4-Hydroxy Triazolam Glucuronide, periplasmatic (4OH_TRZ_GLCt2pp)
   4-Hydroxy Triazolam Glucuronide [periplasm] + proton [periplasm] => 4-Hydroxy Triazolam Glucuronide [cytosol] + proton [cytosol]

109. beta-glucuronidase reaction product export 4-Hydroxytriazolam, periplasmatic (4OH_TRZtepp)
   4-Hydroxytriazolam [cytosol] => 4-Hydroxytriazolam [periplasm]

110. 4-Hydroxytriazolam diffusion extracellular to periplasm (4OH_TRZtex)
   4-Hydroxytriazolam [extracellular space] <=> 4-Hydroxytriazolam [periplasm]

111. 4-Hydroxyvoriconazole Glucuronide diffusion extracellular to periplasm (4OH_VCZ_GLCtex)
   4-Hydroxyvoriconazole Glucuronide [extracellular space] <=> 4-Hydroxyvoriconazole Glucuronide [periplasm]

112. Glucuronate transport in via proton symport 4-Hydroxyvoriconazole Glucuronide, periplasmatic (4OH_VCZ_GLCt2pp)
   4-Hydroxyvoriconazole Glucuronide [periplasm] + proton [periplasm] => 4-Hydroxyvoriconazole Glucuronide [cytosol] + proton [cytosol]

113. beta-glucuronidase reaction product export 4-Hydroxyvoriconazole, periplasmatic (4OH_VCZtepp)
   4-Hydroxyvoriconazole [cytosol] => 4-Hydroxyvoriconazole [periplasm]

114. 4-Hydroxyvoriconazole diffusion extracellular to periplasm (4OH_VCZtex)
   4-Hydroxyvoriconazole [extracellular space] <=> 4-Hydroxyvoriconazole [periplasm]

115. 5-Fluorouracil diffusion extracellular to periplasm (5FURAtex)
   5-Fluorouracil [extracellular space] <=> 5-Fluorouracil [periplasm]

116. 5-Fluorouracil transport via Faciliated Diffusion, periplasmatic (5FURAtpp)
   5-Fluorouracil [periplasm] <=> 5-Fluorouracil [cytosol]

117. 5-Methyltetrahydrofolate diffusion extracellular to periplasm (5MTHFtex)
   5-Methyltetrahydrofolate [extracellular space] <=> 5-Methyltetrahydrofolate [periplasm]

118. 5-hydroxy-fluvastatin-glucuronide diffusion extracellular to periplasm (5OHFVSGLUtex)
   5-hydroxy-fluvastatin-glucuronide [extracellular space] <=> 5-hydroxy-fluvastatin-glucuronide [periplasm]

119. Glucuronate transport in via proton symport 5-hydroxy-fluvastatin-glucuronide, periplasmatic (5OHFVSGLUt2pp)
   5-hydroxy-fluvastatin-glucuronide [periplasm] + proton [periplasm] => 5-hydroxy-fluvastatin-glucuronide [cytosol] + proton [cytosol]

120. beta-glucuronidase reaction product export 5-hydroxy-fluvastatin, periplasmatic (5OHFVStepp)
   5-hydroxy-fluvastatin [cytosol] => 5-hydroxy-fluvastatin [periplasm]

121. 5-hydroxy-fluvastatin diffusion extracellular to periplasm (5OHFVStex)
   5-hydroxy-fluvastatin [extracellular space] <=> 5-hydroxy-fluvastatin [periplasm]

122. 5-Hydroxy-Sulfapyridine-O-Glucuronide diffusion extracellular to periplasm (5OH_SULFP_GLCtex)
   5-Hydroxy-Sulfapyridine-O-Glucuronide [extracellular space] <=> 5-Hydroxy-Sulfapyridine-O-Glucuronide [periplasm]

123. Glucuronate transport in via proton symport 5-Hydroxy-Sulfapyridine-O-Glucuronide, periplasmatic (5OH_SULFP_GLCt2pp)
   5-Hydroxy-Sulfapyridine-O-Glucuronide [periplasm] + proton [periplasm] => 5-Hydroxy-Sulfapyridine-O-Glucuronide [cytosol] + proton [cytosol]

124. beta-glucuronidase reaction product export 5-Hydroxy-Sulfapyridine, periplasmatic (5OH_SULFPtepp)
   5-Hydroxy-Sulfapyridine [cytosol] => 5-Hydroxy-Sulfapyridine [periplasm]

125. 5-Hydroxy-Sulfapyridine diffusion extracellular to periplasm (5OH_SULFPtex)
   5-Hydroxy-Sulfapyridine [extracellular space] <=> 5-Hydroxy-Sulfapyridine [periplasm]

126. 6-beta-OH-gliclazide-glucuronide diffusion extracellular to periplasm (6BHGLZGLCtex)
   6-beta-OH-gliclazide-glucuronide [extracellular space] <=> 6-beta-OH-gliclazide-glucuronide [periplasm]

127. Glucuronate transport in via proton symport 6-beta-OH-gliclazide-glucuronide, periplasmatic (6BHGLZGLCt2pp)
   6-beta-OH-gliclazide-glucuronide [periplasm] + proton [periplasm] => 6-beta-OH-gliclazide-glucuronide [cytosol] + proton [cytosol]

128. beta-glucuronidase reaction product export 6-beta-OH-gliclazide, periplasmatic (6BHGLZtepp)
   6-beta-OH-gliclazide [cytosol] => 6-beta-OH-gliclazide [periplasm]

129. 6-beta-OH-gliclazide diffusion extracellular to periplasm (6BHGLZtex)
   6-beta-OH-gliclazide [extracellular space] <=> 6-beta-OH-gliclazide [periplasm]

130. 6-hydroxy-fluvastatin-glucuronide diffusion extracellular to periplasm (6OHFVSGLUtex)
   6-hydroxy-fluvastatin-glucuronide [extracellular space] <=> 6-hydroxy-fluvastatin-glucuronide [periplasm]

131. Glucuronate transport in via proton symport 6-hydroxy-fluvastatin-glucuronide, periplasmatic (6OHFVSGLUt2pp)
   6-hydroxy-fluvastatin-glucuronide [periplasm] + proton [periplasm] => 6-hydroxy-fluvastatin-glucuronide [cytosol] + proton [cytosol]

132. beta-glucuronidase reaction product export 6-hydroxy-fluvastatin, periplasmatic (6OHFVStepp)
   6-hydroxy-fluvastatin [cytosol] => 6-hydroxy-fluvastatin [periplasm]

133. 6-hydroxy-fluvastatin diffusion extracellular to periplasm (6OHFVStex)
   6-hydroxy-fluvastatin [extracellular space] <=> 6-hydroxy-fluvastatin [periplasm]

134. 7-Aminoclonazepam diffusion extracellular to periplasm (7A_CZPtex)
   7-Aminoclonazepam [extracellular space] <=> 7-Aminoclonazepam [periplasm]

135. 7-beta-OH-gliclazide-glucuronide diffusion extracellular to periplasm (7BHGLZGLCtex)
   7-beta-OH-gliclazide-glucuronide [extracellular space] <=> 7-beta-OH-gliclazide-glucuronide [periplasm]

136. Glucuronate transport in via proton symport (in),7-beta-OH-gliclazide-glucuronide, periplasmatic (7BHGLZGLCt2pp)
   7-beta-OH-gliclazide-glucuronide [periplasm] + proton [periplasm] => 7-beta-OH-gliclazide-glucuronide [cytosol] + proton [cytosol]

137. beta-glucuronidase reaction product export,7-beta-OH-gliclazide, periplasmatic (7BHGLZtepp)
   7-beta-OH-gliclazide [cytosol] => 7-beta-OH-gliclazide [periplasm]

138. 7-beta-OH-gliclazide diffusion extracellular to periplasm (7BHGLZtex)
   7-beta-OH-gliclazide [extracellular space] <=> 7-beta-OH-gliclazide [periplasm]

139. 7-Dehydrochenodeoxycholate diffusion extracellular to periplasm (7DHCDCHOLtex)
   7-Dehydrochenodeoxycholate [extracellular space] <=> 7-Dehydrochenodeoxycholate [periplasm]

140. 3alpha,12alpha-Dihydroxy-7-oxo-5beta-cholanate diffusion extracellular to periplasm (7OCHOLATEtex)
   3alpha,12alpha-Dihydroxy-7-oxo-5beta-cholanate [extracellular space] <=> 3alpha,12alpha-Dihydroxy-7-oxo-5beta-cholanate [periplasm]

141. Bile acid transport, 7-Dehydrocholate, periplasmatic (BIACt4pp)
   3alpha,12alpha-Dihydroxy-7-oxo-5beta-cholanate [periplasm] + proton [periplasm] <=> 3alpha,12alpha-Dihydroxy-7-oxo-5beta-cholanate [cytosol] + proton [cytosol]

142. 7-hydroxy-Efavirenz Glucuronide diffusion extracellular to periplasm (7OH_EFV_GLCtex)
   7-hydroxy-Efavirenz Glucuronide [extracellular space] <=> 7-hydroxy-Efavirenz Glucuronide [periplasm]

143. Glucuronate transport in via proton symport 7-hydroxy-Efavirenz Glucuronide, periplasmatic (7OH_EFV_GLCt2pp)
   7-hydroxy-Efavirenz Glucuronide [periplasm] + proton [periplasm] => 7-hydroxy-Efavirenz Glucuronide [cytosol] + proton [cytosol]

144. beta-glucuronidase reaction product export 7-hydroxy-Efavirenz, periplasmatic (7OH_EFVtepp)
   7-hydroxy-Efavirenz [cytosol] => 7-hydroxy-Efavirenz [periplasm]

145. 7-hydroxy-Efavirenz diffusion extracellular to periplasm (7OH_EFVtex)
   7-hydroxy-Efavirenz [extracellular space] <=> 7-hydroxy-Efavirenz [periplasm]

146. 8,14-Dihydroxyefavirenz Glucuronide diffusion extracellular to periplasm (814DIOH_EFV_GLCtex)
   8,14-Dihydroxyefavirenz Glucuronide [extracellular space] <=> 8,14-Dihydroxyefavirenz Glucuronide [periplasm]

147. Glucuronate transport in via proton symport 8 14-Dihydroxyefavirenz Glucuronide, periplasmatic (814DIOH_EFV_GLCt2pp)
   8,14-Dihydroxyefavirenz Glucuronide [periplasm] + proton [periplasm] => 8,14-Dihydroxyefavirenz Glucuronide [cytosol] + proton [cytosol]

148. beta-glucuronidase reaction product export 8 14-Dihydroxyefavirenz, periplasmatic (814DIOH_EFVtepp)
   8,14-Dihydroxyefavirenz [cytosol] => 8,14-Dihydroxyefavirenz [periplasm]

149. 8,14-Dihydroxyefavirenz diffusion extracellular to periplasm (814DIOH_EFVtex)
   8,14-Dihydroxyefavirenz [extracellular space] <=> 8,14-Dihydroxyefavirenz [periplasm]

150. 8-hydroxy-Efavirenz Glucuronide diffusion extracellular to periplasm (8OH_EFV_GLCtex)
   8-hydroxy-Efavirenz Glucuronide [extracellular space] <=> 8-hydroxy-Efavirenz Glucuronide [periplasm]

151. Glucuronate transport in via proton symport 8-hydroxy-Efavirenz Glucuronide, periplasmatic (8OH_EFV_GLCt2pp)
   8-hydroxy-Efavirenz Glucuronide [periplasm] + proton [periplasm] => 8-hydroxy-Efavirenz Glucuronide [cytosol] + proton [cytosol]

152. beta-glucuronidase reaction product export 8-hydroxy-Efavirenz, periplasmatic (8OH_EFVtepp)
   8-hydroxy-Efavirenz [cytosol] => 8-hydroxy-Efavirenz [periplasm]

153. 8-hydroxy-Efavirenz diffusion extracellular to periplasm (8OH_EFVtex)
   8-hydroxy-Efavirenz [extracellular space] <=> 8-hydroxy-Efavirenz [periplasm]

154. acetaldehyde diffusion extracellular to periplasm (ACALDtex)
   Acetaldehyde [extracellular space] <=> Acetaldehyde [periplasm]

155. Acetaldehyde Reversible Transport, periplasmatic (ACALDtpp)
   Acetaldehyde [periplasm] <=> Acetaldehyde [cytosol]

156. N-acetyl-D-glucosamine diffusion extracellular to periplasm (ACGAMtex)
   N-acetyl-D-glucosamine [extracellular space] <=> N-acetyl-D-glucosamine [periplasm]

157. N-Acetyl-D-glucosamine transport via PEP:Pyr PTS, periplasmatic (ACGAptspp)
   N-acetyl-D-glucosamine [periplasm] + Phosphoenolpyruvate [cytosol] => N-acetyl-D-glucosamine 6-phosphate(2-) [cytosol] + Pyruvate [cytosol]

158. Acetaminophen glucuronide diffusion extracellular to periplasm (ACMPGLUtex)
   Acetaminophen glucuronide [extracellular space] <=> Acetaminophen glucuronide [periplasm]

159. Glucuronate transport in via proton symport Acetaminophen glucuronide, periplasmatic (ACMPGLUt2pp)
   Acetaminophen glucuronide [periplasm] + proton [periplasm] => Acetaminophen glucuronide [cytosol] + proton [cytosol]

160. Acetaminophen Glucuronide diffusion extracellular to periplasm (ACMP_GLCtex)
   Acetaminophen Glucuronide [extracellular space] <=> Acetaminophen Glucuronide [periplasm]

161. Glucuronate transport in via proton symport Acetaminophen Glucuronide, periplasmatic (ACMP_GLCt2pp)
   Acetaminophen Glucuronide [periplasm] + proton [periplasm] => Acetaminophen Glucuronide [cytosol] + proton [cytosol]

162. beta-glucuronidase reaction product export Acetaminophen, periplasmatic (ACMPtepp)
   acetaminophen/ paracetamol [cytosol] => acetaminophen/ paracetamol [periplasm]

163. acetaminophen/ paracetamol diffusion extracellular to periplasm (ACMPtex)
   acetaminophen/ paracetamol [extracellular space] <=> acetaminophen/ paracetamol [periplasm]

164. Acetyl 4-Aminobenzoylglycine Glucuronide diffusion extracellular to periplasm (AC_AMN_B_GLY_GLCtex)
   Acetyl 4-Aminobenzoylglycine Glucuronide [extracellular space] <=> Acetyl 4-Aminobenzoylglycine Glucuronide [periplasm]

165. Glucuronate transport in via proton symport Acetyl 4-Aminobenzoylglycine Glucuronide, periplasmatic (AC_AMN_B_GLY_GLCt2pp)
   Acetyl 4-Aminobenzoylglycine Glucuronide [periplasm] + proton [periplasm] => Acetyl 4-Aminobenzoylglycine Glucuronide [cytosol] + proton [cytosol]

166. beta-glucuronidase reaction product export Acetyl 4-Aminobenzoylglycine, periplasmatic (AC_AMN_B_GLYtepp)
   Acetyl 4-Aminobenzoylglycine [cytosol] => Acetyl 4-Aminobenzoylglycine [periplasm]

167. Acetyl 4-Aminobenzoylglycine diffusion extracellular to periplasm (AC_AMN_B_GLYtex)
   Acetyl 4-Aminobenzoylglycine [extracellular space] <=> Acetyl 4-Aminobenzoylglycine [periplasm]

168. acetate diffusion extracellular to periplasm (ACtex)
   Acetate [extracellular space] <=> Acetate [periplasm]

169. acetate transporter, periplasmatic (ACtrpp)
   Acetate [periplasm] <=> Acetate [cytosol]

170. Adenosine diffusion extracellular to periplasm (ADNtex)
   Adenosine [extracellular space] <=> Adenosine [periplasm]

171. Adenosine Transport Cnt3, periplasmatic (ADNCNT3tcpp)
   Adenosine [periplasm] + proton [periplasm] <=> Adenosine [cytosol] + proton [cytosol]

172. Adenosylcobalamin diffusion extracellular to periplasm (ADOCBLtex)
   Adenosylcobalamin [extracellular space] <=> Adenosylcobalamin [periplasm]

173. Adenosylcobalamin transport via ABC system, periplasmatic (ADOCBLabcpp)
   Adenosylcobalamin [periplasm] + ATP [cytosol] + Water [cytosol] => Adenosylcobalamin [cytosol] + ADP [cytosol] + proton [cytosol] + hydrogenphosphate [cytosol]

174. Release of B12 by SIMPle Diffusion, periplasmatic (CBLTDepp)
   Adenosylcobalamin [cytosol] => Adenosylcobalamin [periplasm]

175. 2-Oxoglutarate diffusion extracellular to periplasm (AKGtex)
   2-Oxoglutarate [extracellular space] <=> 2-Oxoglutarate [periplasm]

176. 2-oxoglutarate reversible transport via symport, periplasmatic (AKGt2rpp)
   2-Oxoglutarate [periplasm] + proton [periplasm] <=> 2-Oxoglutarate [cytosol] + proton [cytosol]

177. L-alanyl-L-aspartate diffusion extracellular to periplasm (ALAASPtex)
   L-alanyl-L-aspartate [extracellular space] <=> L-alanyl-L-aspartate [periplasm]

178. L-alanyl-L-aspartate transport via ABC system, periplasmatic (ALAASPabcpp)
   L-alanyl-L-aspartate [periplasm] + ATP [cytosol] + Water [cytosol] => ADP [cytosol] + L-alanyl-L-aspartate [cytosol] + proton [cytosol] + hydrogenphosphate [cytosol]